# RNA degradation - Cupriavidus sp. USMAA2-4
KEGG pathway cuu03018
Organism: Cupriavidus sp. USMAA2-4 (Prokaryotes > Bacteria > Betaproteobacteria > Cupriavidus)
Genes are placed on KEGG's reference pathway by orthology. The organism may not use every step.
Class: Genetic Information Processing > Folding, sorting and degradation

The correct processing, quality control and turnover of cellular RNA molecules are critical to many aspects in the expression of genetic information. In eukaryotes, two major pathways of mRNA decay exist and both pathways are initiated by poly(A) shortening of the mRNA. In the 5' to 3' pathway, this is followed by decapping which then permits the 5' to 3' exonucleolytic degradation of transcripts. In the 3' to 5' pathway, the exosome, a large multisubunit complex, plays a key role. The exosome exists in archaeal cells, too. In bacteria, endoribonuclease E, a key enzyme involved in RNA decay and processing, organizes a protein complex called degradosome. RNase E or R interacts with the phosphate-dependent exoribonuclease polynucleotide phosphorylase, DEAD-box helicases, and additional factors in the RNA-degrading complex.

[Genes]
BKK79_13595: RNA pyrophosphohydrolase [K08311; EC 3.6.1.-]
BKK79_17290: ribonuclease E/G [K08300; EC 3.1.26.12]
BKK79_04070: phosphopyruvate hydratase [K01689; EC 4.2.1.11]
BKK79_30250: phosphopyruvate hydratase [K01689; EC 4.2.1.11]
BKK79_04930: polyribonucleotide nucleotidyltransferase [K00962; EC 2.7.7.8]
BKK79_07900: RNA helicase [K11927; EC 5.6.2.7]
BKK79_16725: DEAD/DEAH box helicase [K11927; EC 5.6.2.7]
BKK79_18305: ribonuclease R [K12573; EC 3.1.13.1]
BKK79_12305: ATP-dependent DNA helicase RecQ [K03654; EC 5.6.2.4]
BKK79_18055: transcription termination factor Rho [K03628]
BKK79_14220: molecular chaperone DnaK [K04043]
BKK79_01535: chaperonin GroL [K04077; EC 5.6.1.7]
BKK79_06210: chaperonin GroL [K04077; EC 5.6.1.7]
BKK79_18250: RNA chaperone Hfq [K03666]
BKK79_22700: hypothetical protein [K03666]
BKK79_17935: RNA degradosome polyphosphate kinase [K00937; EC 2.7.4.1]
BKK79_07195: polyphosphate kinase 2 [K22468; EC 2.7.4.34]
BKK79_11660: polyphosphate kinase 2 [K22468; EC 2.7.4.34]
BKK79_14260: poly(A) polymerase [K00970; EC 2.7.7.19]
